One subsystem of ShewyModel (benbowen/shewymodelfitness), a genome-scale metabolic model of Shewanella oneidensis MR-1: 7 reactions and 12 genes.

1. glutamine synthetase, EC 6.3.1.2
   ATP + L-Glutamate + Ammonium -> ADP + L-Glutamine + H+ + Phosphate  (C)
   Genes: GENE_ASSOCIATION: (SO4410)

2. Glutaminyl-tRNA synthetase, EC 6.1.1.18
   ATP + L-Glutamine + tRNA(Gln) -> AMP + L-Glutaminyl-tRNA(Gln) + Diphosphate  (C)
   Genes: GENE_ASSOCIATION: (SO1786)

3. glutaminase, EC 1.4.1.13, 1.4.7.1, 3.5.1.2
   L-Glutamine + H2O -> L-Glutamate + Ammonium  (C)
   Genes: GENE_ASSOCIATION: (SO3365) or (SO0613 and SO2221)

4. glutamate dehydrogenase (NAD)
   L-Glutamate + H2O + NAD+ <-> 2-Oxoglutarate + H+ + NADH + Ammonium  (C)
   Genes: GENE_ASSOCIATION: (SO2593)

5. glutamate synthase (NADPH)
   2-Oxoglutarate + L-Glutamine + H+ + NADPH -> 2 L-Glutamate + NADP+  (C)
   Genes: GENE_ASSOCIATION: (SO0750 and SO1325) or (SO1324 and SO1325)

6. Glutamyl-tRNA synthetase, EC 6.1.1, 6.1.1.17, 6.1.1.24
   ATP + L-Glutamate + tRNA (Glu) -> AMP + L-Glutamyl-tRNA(Glu) + Diphosphate  (C)
   Genes: GENE_ASSOCIATION: (SO3130)

7. glutamyl-tRNA reductase, EC 1.2.1.70
   L-Glutamyl-tRNA(Glu) + H+ + NADPH -> L-Glutamate 1-semialdehyde + NADP+ + tRNA (Glu)  (C)
   Genes: GENE_ASSOCIATION: (SO3834)

Genes: GENE_ASSOCIATION:, SO4410, SO1786, SO2593, SO3365, SO0613, SO2221, SO0750, SO1325, SO1324, SO3834, SO3130

Subsystem: SUBSYSTEM: Glutamate Metabolism